One subsystem of 552398.0 (lanl/friendlyNets), a genome-scale metabolic model of Ruminococcaceae bacterium D16: 6 reactions and 4 genes.
The model file names no subsystems; reactions are grouped by the subsystem or pathway that their identifiers have in BiGG, VMH, KEGG or MetaCyc, so a group may be only a fragment of its pathway.

1. 3-oxo-glutaryl-[acp] methyl ester synthase
   Malonyl-acp-methyl-ester + Malonyl-acyl-carrierprotein- <=> CO2 + ACP + 3-Ketoglutaryl-ACP-methyl-ester  (cytosol)
   Genes: EGJ47126.2

2. 3-oxo-glutaryl-[acp] methyl ester reductase, EC 1.1.1.100
   3-Ketoglutaryl-ACP-methyl-ester + NADPH + H+ <=> 3-Hydroxyglutaryl-ACP-methyl-ester + NADP  (cytosol)
   Genes: EGJ47127.2

3. RXN-11477, EC 4.2.1.59
   3-Hydroxyglutaryl-ACP-methyl-ester => Enoylglutaryl-ACP-methyl-esters + H2O  (cytosol)
   Genes: EGJ47125.1

4. 3-oxo-pimeloyl-[acp] methyl ester reductase, EC 1.1.1.100
   3-Ketopimeloyl-ACP-methyl-esters + NADPH + H+ <=> NADP + 3-hydroxypimeloyl-ACP-methyl-esters  (cytosol)
   Genes: EGJ47127.2

5. RXN-11481, EC 4.2.1.59
   3-hydroxypimeloyl-ACP-methyl-esters => Enoylpimeloyl-ACP-methyl-esters + H2O  (cytosol)
   Genes: EGJ47125.1

6. biotin synthase, EC 2.8.1.6
   2 S-Adenosyl-L-methionine + L-Cysteine + Dethiobiotin => 2 5'-Deoxyadenosine + L-Alanine + 2 L-Methionine + BIOT  (cytosol)
   Genes: EGJ47539.2

Subsystem: biotin biosynthesis I